Glutathione metabolism in Dyadobacter beijingensis DSM 21582
Subsystem of AGORA 1.03 Dyadobacter beijingensis DSM 21582, a genome-scale metabolic model of Dyadobacter beijingensis DSM 21582. It holds 5 reactions and 9 genes.

1. (5-Glutamyl)-peptide:amino-acid 5-glutamyltransferase
   L-3-Cyanoalanine + L-glutamate(1-) + proton <=> gamma-Glutamyl-beta-cyanoalanine + Water  (cytosol)
   Genes: g.29596.CDS.5609 or g.29596.CDS.6110

2. (5-Glutamyl)-peptide:amino-acid 5-glutamyltransferase
   L-3-Cyanoalanine + L-glutamate(1-) + 2 proton => gamma-Glutamyl-3-aminopropiononitrile + carbon dioxide + Water  (cytosol)
   Genes: g.29596.CDS.6110 or g.29596.CDS.5609

3. Alanyl Aminopeptidase (Cys-Gly), EC 3.4.11.1, 3.4.11.2, 3.4.11.23
   L-cysteinylglycine + Water => L-cysteine + Glycine  (cytosol)
   Genes: (g.29596.CDS.1097 or g.29596.CDS.1538) or (g.29596.CDS.255 or g.29596.CDS.3582) or g.29596.CDS.1937 or g.29596.CDS.4947 or g.29596.CDS.4947

4. Gamma-glutamyltransferase
   L-cysteinylglycine + L-glutamate(1-) => Reduced glutathione + Water  (cytosol)
   Genes: g.29596.CDS.5609 or g.29596.CDS.6110

5. Glutathione Peroxidase
   2 Reduced glutathione + Hydrogen peroxide => Oxidized glutathione + 2 Water  (cytosol)
   Genes: g.29596.CDS.939 or g.29596.CDS.939

Genes: g.29596.CDS.5609, g.29596.CDS.6110, g.29596.CDS.1097, g.29596.CDS.1538, g.29596.CDS.255, g.29596.CDS.3582, g.29596.CDS.1937, g.29596.CDS.4947, g.29596.CDS.939